One subsystem of tarmodssss (hongzhonglu/AlphaGEM), a genome-scale metabolic model of Saccharomyces cerevisiae S288C: 15 reactions and 10 genes.

- D-ribulose 5-phosphate => 2-hydroxy-3-oxobutyl phosphate + formate + H+ in the cytosol. 3,4-dihydroxy-2-butanone-4-phosphate synthase (EC 4.1.99.12), encoded by O60181. PMID 12595523.
- 2-hydroxy-3-oxobutyl phosphate + 5-amino-6-(D-ribitylamino)uracil => 6,7-dimethyl-8-(1-D-ribityl)lumazine + H+ + 2 H2O + phosphate in the cytosol. riboflavin synthase (EC 2.5.1.78), encoded by Q9UUB1. model.S(601,738) curated (PR #222)
- 2 6,7-dimethyl-8-(1-D-ribityl)lumazine + H+ => 5-amino-6-(D-ribitylamino)uracil + riboflavin in the cytosol. riboflavin synthase (EC 2.5.1.9), encoded by Q9Y7P0. model.S(601,739) curated (PR #222)
- ATP + riboflavin => ADP + FMN + H+ in the cytosol. riboflavin kinase (EC 2.7.1.26), encoded by O74866.
- ATP + FMN + H+ => diphosphate + FAD in the cytosol. FMN adenylyltransferase (EC 2.7.7.2), encoded by O74841.
- FMN + 2 H+ + NADH => FMNH2 + NAD in the cytosol. FMN reductase (EC 1.5.1.39), encoded by Q9USJ6. PMID 15184374. model.S(601,338) curated (PR #222)
- FMN + 2 H+ + NADPH => FMNH2 + NADP(+) in the cytosol. FMN reductase (EC 1.5.1.39), encoded by Q9USJ6. PMID 15184374. model.S(601,339) curated (PR #222)
- FMN + H2O <=> phosphate + riboflavin in the cytosol. riboflavin-5-phosphate phosphohydrolase (EC 3.1.3.2), encoded by P08091. added after new annotation (PR #142)
- FMN + H2O => phosphate + riboflavin in the extracellular space. acid phosphatase (secreted) (EC 3.1.3.2), encoded by P08091. PMID 13405892.
- GTP + 3 H2O => 2,5-diamino-4-hydroxy-6-(5-phosphoribosylamino)pyrimidine + diphosphate + formate + 2 H+ in the cytosol. GTP cyclohydrolase II (EC 3.5.4.25), encoded by Q9P7M9.
- 2,5-diamino-4-hydroxy-6-(5-phosphoribosylamino)pyrimidine + H+ + NADPH => 2,5-diamino-6-(5-phosphono)ribitylamino-4(3H)-pyrimidinone + NADP(+) in the cytosol. 2,5-diamino-6-ribosylamino-4(3H)-pyrimidinone 5'-phosphate reductase (NADPH) (EC 1.1.1.302), encoded by Q9P7L3. PMID 9068650.
- 2,5-diamino-6-(5-phosphono)ribitylamino-4(3H)-pyrimidinone + H+ + H2O => 5-amino-6-(5-phosphoribitylamino)uracil + ammonium in the cytosol. 2,5-diamino-6-ribitylamino-4(3H)-pyrimidinone 5'-phosphate deaminase (EC 3.5.4.26, 5.4.99.28), encoded by Q09709. PMID 9068650. KEGG ID curated (PR #220)
- 5-amino-6-(5-phosphoribitylamino)uracil + H2O => 5-amino-6-(D-ribitylamino)uracil + phosphate in the cytosol. pyrimidine phosphatase, no gene assigned.
- ATP + riboflavin => ADP + FMN + H+ in the mitochondrion. riboflavin kinase (EC 2.7.1.26), encoded by O74866.
- ATP + FMN + H+ => diphosphate + FAD in the mitochondrion. FMN adenylyltransferase, encoded by O74841.

Subsystem: Riboflavin metabolism